One subsystem of Core_model_1_0_0_alpha (Subasree514/Flux_Simulations), a genome-scale metabolic model of an organism or community that the file does not name: 15 reactions.

1. dgsn:oh_rad
   2 Hydroxyl Radical + Deoxyguanosine -> 8-Hydroxydeoxyguanosine + H2O  (cytoplasm)

2. gtp:oh_rad
   2 Hydroxyl Radical + GTP -> 7,8-dihydro-8-oxoguanosine 5-triphosphate + H2O  (cytoplasm)

3. 6-Methyluracil:oh
   6-Methyluracil + Hydroxyl Radical -> 6-Methyluracil-5-OH-adduct  (cytoplasm)

4. adenine radical cation:superoxide
   Adenine cation radical + SUPER-OXIDE -> Adenine + OXYGEN-MOLECULE  (cytoplasm)

5. ade:oh_rad
   2 Hydroxyl Radical + Adenine -> IsoGuanine + H2O  (cytoplasm)

6. RS_166
   Hydroxyl Radical + Adenine <-> Adenine OH-adduct  (cytoplasm)

7. dad 2:oh rad
   2-Deoxyadenosine + 2 Hydroxyl Radical -> 2-Hydroxydeoxyadenosine + H2O  (cytoplasm)

8. guanine adduct formation
   Hydroxyl Radical + Guanine -> Guanine adduct  (cytoplasm)

9. 5,6-Dihydrothymine  formation
   Thymine + 2 Hydrogen radical -> 5,6-Dihydrothymine  (cytoplasm)

10. 5,6-dihydrocytosine formation
   Cytosine + 2 Hydrogen radical -> 5,6-Dihydrocytosine  (cytoplasm)

11. 5,6-Dihydrouracil formation
   5,6-Dihydrocytosine + H2O -> Ammonia + 5,6-Dihydrouracil  (cytoplasm)

12. ctp:oh_rad
   2 Hydroxyl Radical + CTP -> 5-hydroxycytidine triphosphate + H2O  (mitochondrion)

13. datp:oh_rad
   2 Hydroxyl Radical + dATP -> 2-hydroxy-2-deoxyadenosine 5-triphosphate + H2O  (plastid)

14. dgtp:oh_rad
   2 Hydroxyl Radical + dGTP -> 7,8-dihydro-8-oxo-2′-dGTP + H2O  (plastid)

15. gmp:oh_rad
   GMP + Hydroxyl Radical <-> Guanosine 5-monophosphate OH-adduct  (cytoplasm)

Subsystem: DNA damage